A KEGG organism pathway
Organism: Streptococcus salivarius 57.I (Prokaryotes > Bacteria > Bacilli > Streptococcus)
Projected from a reference pathway through KEGG orthologs, so not all of it need apply to this organism.

[Reactions]
  Ammonia => L-Glutamine. ATP + L-Glutamate + Ammonia <=> ADP + Orthophosphate + L-Glutamine (R00253, EC 6.3.1.2). Catalysed by glutamine synthetase: glnA (Ssal_00235).
  L-Glutamate <=> Ammonia. L-Glutamate + NADP+ + H2O <=> 2-Oxoglutarate + Ammonia + NADPH + H+ (R00248, EC 1.4.1.4). Catalysed by glutamate dehydrogenase (NADP+): gdhA (Ssal_01768).
  CO2 => HCO3-. HCO3- + H+ <=> CO2 + H2O (R10092, EC 4.2.1.1). Catalysed by carbonic anhydrase: cynT (Ssal_00186); carbonic anhydrase: cah (Ssal_00372).

The pathway described above: Nitrogen metabolism - Streptococcus salivarius 57.I
KEGG pathway stf00910
Class: Metabolism > Energy metabolism
